AGORA2 Enterococcus faecalis FA2 2: Ubiquinone and other terpenoid-quinone biosynthesis
Organism: Enterococcus faecalis FA2 2
24 reactions and 9 genes.

1. Chorismate pyruvate lyase, EC 4.1.3.40
   chorismate -> 4-hydroxybenzoate + Pyruvate  (cytosol)
   MetaNetX MNXR1161

2. Hydroxybenzoate octaprenyltransferase, EC 2.5.1.39
   4-hydroxybenzoate + all-trans-Octaprenyl diphosphate -> 3-Octaprenyl-4-hydroxybenzoate + Diphosphate  (cytosol)
   MetaNetX MNXR55621

3. Octaprenyl-hydroxybenzoate decarboxylase, EC 4.1.1.-
   3-Octaprenyl-4-hydroxybenzoate + proton -> 2-Octaprenylphenol + Carbon dioxide  (cytosol)
   MetaNetX MNXR3978

4. 2-Octaprenylphenol hydroxylase (anaerobic)
   2-Octaprenylphenol + 2 ATP + 3 Water + Nicotinamide adenine dinucleotide -> 2-Octaprenyl-6-hydroxyphenol + 2 ADP + 3 proton + Nicotinamide adenine dinucleotide - reduced + 2 hydrogenphosphate  (cytosol)
   MetaNetX MNXR3981

5. 2-octaprenyl-6-hydroxyphenol methylase, EC 2.1.1.222, 2.1.1.64
   2-Octaprenyl-6-hydroxyphenol + S-Adenosyl-L-methionine -> 2-Octaprenyl-6-methoxyphenol + S-Adenosyl-L-homocysteine + proton  (cytosol)
   MetaNetX MNXR3953

6. 2-octaprenyl-6-methoxyphenol hydroxylase (anaerobic), EC 1.14.13.-
   2-Octaprenyl-6-methoxyphenol + 2 ATP + 3 Water + Nicotinamide adenine dinucleotide -> 2-Octaprenyl-6-methoxy-1,4-benzoquinol + 2 ADP + 3 proton + Nicotinamide adenine dinucleotide - reduced + 2 hydrogenphosphate  (cytosol)

7. 2-Octaprenyl-6-methoxy-benzoquinol methylase, EC 2.1.1.201
   2-Octaprenyl-6-methoxy-1,4-benzoquinol + S-Adenosyl-L-methionine -> 2-Octaprenyl-3-methyl-6-methoxy- 1,4-benzoquinol + S-Adenosyl-L-homocysteine + proton  (cytosol)
   MetaNetX MNXR69584

8. 2-Octaprenyl-3-methyl-6-methoxy-1,4-benzoquinol hydroxylase (anaerobic), EC 1.14.13.-
   2-Octaprenyl-3-methyl-6-methoxy- 1,4-benzoquinol + 2 ATP + 3 Water + Nicotinamide adenine dinucleotide -> 2-Octaprenyl-3-methyl-5-hydroxy-6-methoxy-1,4-benzoquinol + 2 ADP + 3 proton + Nicotinamide adenine dinucleotide - reduced + 2 hydrogenphosphate  (cytosol)
   MetaNetX MNXR69587

9. 3-Dimethylubiquinonol 3-methyltransferase, EC 2.1.1.64
   2-Octaprenyl-3-methyl-5-hydroxy-6-methoxy-1,4-benzoquinol + S-Adenosyl-L-methionine -> S-Adenosyl-L-homocysteine + proton + Ubiquinol-8  (cytosol)
   MetaNetX MNXR1632

10. S-adenosylmethione,2-demthylmenaquinone methyltransferase (menaquinone 7)
   S-Adenosyl-L-homocysteine + Menaquinol 7 + Nicotinamide adenine dinucleotide phosphate -> 2-Demethylmenaquinone 7 + S-Adenosyl-L-methionine + Nicotinamide adenine dinucleotide phosphate - reduced  (cytosol)
   MetaNetX MNXR93929

11. 1,4-dihydroxy-2-naphthoate polyprenyltransferase, EC 2.5.1.74
   2-Demethylmenaquinone 7 + Carbon dioxide + Nicotinamide adenine dinucleotide - reduced + Diphosphate -> 1,4-Dihydroxy-2-naphthoate + all-trans-Heptaprenyl diphosphate + Nicotinamide adenine dinucleotide  (cytosol)
   MetaNetX MNXR79883

12. 1,4-dihydroxy-2-naphthoate octaprenyltransferase
   1,4-Dihydroxy-2-naphthoate + all-trans-Octaprenyl diphosphate -> 2-Demethylmenaquinone 8 + Carbon dioxide + proton + Diphosphate  (cytosol)
   Genes: 1158622.3.2230.peg

13. S-adenosylmethione:2-demthylmenaquinone methyltransferase (menaquinone 8)
   2-Demethylmenaquinone 8 + S-Adenosyl-L-methionine <-> S-Adenosyl-L-homocysteine + proton + Menaquinone 8  (cytosol)
   MetaNetX MNXR68360

14. 1,4-dihydroxy-2-naphthoate octaprenyltransferase, EC 2.5.1.74
   1,4-Dihydroxy-2-naphthoate + proton + all-trans-Octaprenyl diphosphate -> 2-Demethylmenaquinol 8 + Carbon dioxide + Diphosphate  (cytosol)
   MetaNetX MNXR55224

15. S-adenosylmethione:2-demthylmenaquinole methyltransferase (menaquinone 8), EC 2.1.1.163
   2-Demethylmenaquinol 8 + S-Adenosyl-L-methionine -> S-Adenosyl-L-homocysteine + proton + Menaquinol 8  (cytosol)
   MetaNetX MNXR710

16. 2 succinyl 6 hydroxy 2 4 cyclohexadiene 1 carboxylate synthase, EC 4.2.99.20, 2.2.1.9
   2-Oxoglutarate + proton + Isochorismate <-> 2-Succinyl-6-hydroxy-2,4-cyclohexadiene-1-carboxylate + Carbon dioxide + Pyruvate  (cytosol)
   MetaNetX MNXR27537

17. O-succinylbenzoate-CoA synthase, EC 4.2.1.-
   2-Succinyl-6-hydroxy-2,4-cyclohexadiene-1-carboxylate -> Water + o-Succinylbenzoate  (cytosol)
   Genes: 1158622.3.398.peg
   MetaNetX MNXR4945

18. o-succinylbenzoate-CoA ligase, EC 6.2.1.26
   ATP + Coenzyme A + o-Succinylbenzoate -> AMP + Diphosphate + O-Succinylbenzoyl-CoA  (cytosol)
   Genes: 1158622.3.394.peg
   MetaNetX MNXR4944

19. 1,4-dihydroxy-2-naphthoyl-CoA synthase
   proton + O-Succinylbenzoyl-CoA -> 1,4-Dihydroxy-2-naphthoyl-CoA + Water  (cytosol)
   Genes: UCI_RS05450

20. 1,4-dihydroxy-2-naphthoyl-CoA hydrolase
   1,4-Dihydroxy-2-naphthoyl-CoA + Water -> Coenzyme A + 1,4-Dihydroxy-2-naphthoate + proton  (cytosol)
   Genes: 1158622.3.392.peg

21. naphthoate synthase, EC 4.1.3.36
   O-Succinylbenzoyl-CoA -> Coenzyme A + 1,4-Dihydroxy-2-naphthoate  (cytosol)
   Genes: 1158622.3.393.peg
   MetaNetX MNXR3857

22. isochorismate synthase, EC 5.4.99.6
   chorismate <-> Isochorismate  (cytosol)
   Genes: 1158622.3.395.peg
   MetaNetX MNXR3070

23. 2-succinyl-5-enolpyruvyl-6-hydroxy-3-cyclohexene-1-carboxylic-acid synthase, EC 2.2.1.9
   2-Oxoglutarate + proton + Isochorismate -> 2-Succinyl-5-enolpyruvyl-6-hydroxy-3-cyclohexene-1-carboxylate + Carbon dioxide  (cytosol)
   Genes: 1158622.3.396.peg
   MetaNetX MNXR57284

24. 2-succinyl-6-hydroxy-2,4-cyclohexadiene-1-carboxylate synthase, EC 4.2.99.20
   2-Succinyl-5-enolpyruvyl-6-hydroxy-3-cyclohexene-1-carboxylate -> 2-Succinyl-6-hydroxy-2,4-cyclohexadiene-1-carboxylate + Pyruvate  (cytosol)
   Genes: 1158622.3.397.peg
   MetaNetX MNXR57288